Lysine biosynthesis - Mycobacterium intracellulare subsp. chimaera
KEGG pathway mchi00300
Organism: Mycobacterium intracellulare subsp. chimaera (Prokaryotes > Bacteria > Actinomycetota > Mycobacterium)
Projected from a reference pathway through KEGG orthologs, so not all of it need apply to this organism.
Class: Metabolism > Amino acid metabolism

[Lysine biosynthesis, succinyl-DAP pathway, aspartate => lysine (module M00016, complete in this genome)]
(1) L-Aspartate => 4-Phospho-L-aspartate. ATP + L-Aspartate <=> ADP + 4-Phospho-L-aspartate (R00480, EC 2.7.2.4). Catalysed by aspartate kinase: AN480_01765.
(2) 4-Phospho-L-aspartate => L-Aspartate 4-semialdehyde. L-Aspartate 4-semialdehyde + Orthophosphate + NADP+ <=> 4-Phospho-L-aspartate + NADPH + H+ (R02291, EC 1.2.1.11). Catalysed by aspartate-semialdehyde dehydrogenase: AN480_01770.
(3) L-Aspartate 4-semialdehyde => (2S,4S)-4-Hydroxy-2,3,4,5-tetrahydrodipicolinate. L-Aspartate 4-semialdehyde + Pyruvate <=> (2S,4S)-4-Hydroxy-2,3,4,5-tetrahydrodipicolinate + H2O (R10147, EC 4.3.3.7). Catalysed by 4-hydroxy-tetrahydrodipicolinate synthase: AN480_18400, AN480_17210, AN480_08135.
(4) (2S,4S)-4-Hydroxy-2,3,4,5-tetrahydrodipicolinate => 2,3,4,5-Tetrahydrodipicolinate. 2,3,4,5-Tetrahydrodipicolinate + NAD+ + H2O <=> (2S,4S)-4-Hydroxy-2,3,4,5-tetrahydrodipicolinate + NADH + H+ (R04198, EC 1.17.1.8). Catalysed by 4-hydroxy-tetrahydrodipicolinate reductase: AN480_18480, AN480_18490. Alternatively: 2,3,4,5-Tetrahydrodipicolinate + NADP+ + H2O <=> (2S,4S)-4-Hydroxy-2,3,4,5-tetrahydrodipicolinate + NADPH + H+ (R04199, EC 1.17.1.8). Catalysed by 4-hydroxy-tetrahydrodipicolinate reductase: AN480_18480, AN480_18490.
(5) 2,3,4,5-Tetrahydrodipicolinate => N-Succinyl-2-L-amino-6-oxoheptanedioate. Succinyl-CoA + 2,3,4,5-Tetrahydrodipicolinate + H2O <=> CoA + N-Succinyl-2-L-amino-6-oxoheptanedioate (R04365, EC 2.3.1.117). Catalysed by 2,3,4,5-tetrahydropyridine-2,6-dicarboxylate N-succinyltransferase: AN480_07300.
(6) N-Succinyl-2-L-amino-6-oxoheptanedioate <=> N-Succinyl-LL-2,6-diaminoheptanedioate. N-Succinyl-LL-2,6-diaminoheptanedioate + 2-Oxoglutarate <=> N-Succinyl-2-L-amino-6-oxoheptanedioate + L-Glutamate (R04475, EC 2.6.1.17). Catalysed by acetylornithine/N-succinyldiaminopimelate aminotransferase: AN480_15405; N-succinyldiaminopimelate aminotransferase: AN480_05405.
(7) N-Succinyl-LL-2,6-diaminoheptanedioate => LL-2,6-Diaminoheptanedioate. N-Succinyl-LL-2,6-diaminoheptanedioate + H2O <=> Succinate + LL-2,6-Diaminoheptanedioate (R02734, EC 3.5.1.18). Catalysed by succinyl-diaminopimelate desuccinylase: AN480_07315.
(8) LL-2,6-Diaminoheptanedioate <=> meso-2,6-Diaminoheptanedioate (R02735, EC 5.1.1.7). Catalysed by diaminopimelate epimerase: AN480_10625, AN480_18270.
(9) meso-2,6-Diaminoheptanedioate => L-Lysine. meso-2,6-Diaminoheptanedioate <=> L-Lysine + CO2 (R00451, EC 4.1.1.20). Catalysed by diaminopimelate decarboxylase: AN480_09520, AN480_12940, AN480_07745, AN480_06390.

[Further reactions]
meso-2,6-Diaminoheptanedioate => UDP-N-acetylmuramoyl-L-alanyl-gamma-D-glutamyl-meso-2,6-diaminopimelate. ATP + UDP-N-acetylmuramoyl-L-alanyl-D-glutamate + meso-2,6-Diaminoheptanedioate <=> ADP + Orthophosphate + UDP-N-acetylmuramoyl-L-alanyl-gamma-D-glutamyl-meso-2,6-diaminopimelate (R02788, EC 6.3.2.13). Catalysed by UDP-N-acetylmuramoyl-L-alanyl-D-glutamate--2,6-diaminopimelate ligase: AN480_11770.
UDP-N-acetylmuramoyl-L-alanyl-gamma-D-glutamyl-meso-2,6-diaminopimelate => UDP-N-acetylmuramoyl-L-alanyl-D-glutamyl-6-carboxy-L-lysyl-D-alanyl-D-alanine. ATP + UDP-N-acetylmuramoyl-L-alanyl-gamma-D-glutamyl-meso-2,6-diaminopimelate + D-Alanyl-D-alanine <=> ADP + Orthophosphate + UDP-N-acetylmuramoyl-L-alanyl-D-glutamyl-6-carboxy-L-lysyl-D-alanyl-D-alanine (R04617, EC 6.3.2.10). Catalysed by UDP-N-acetylmuramoyl-tripeptide--D-alanyl-D-alanine ligase: AN480_11775.
L-Homoserine <=> L-Aspartate 4-semialdehyde. L-Homoserine + NAD+ <=> L-Aspartate 4-semialdehyde + NADH + H+ (R01773, EC 1.1.1.3). Catalysed by homoserine dehydrogenase: AN480_07750.
L-Homoserine <=> L-Aspartate 4-semialdehyde. L-Homoserine + NADP+ <=> L-Aspartate 4-semialdehyde + NADPH + H+ (R01775, EC 1.1.1.3). Catalysed by homoserine dehydrogenase: AN480_07750.

[Modules complete in this genome]
Lysine biosynthesis, succinyl-DAP pathway, aspartate => lysine (M00016)
